Basal transcription factors - Halomicrobium sp. ZPS1
KEGG pathway hazp03022
Organism: Halomicrobium sp. ZPS1 (Prokaryotes > Archaea > Methanobacteriota > Halomicrobium)
The steps and any description are KEGG's general ones. This genome's genes are matched to them by orthology.
Only part of this genome's gene assignments is listed here.
Class: Genetic Information Processing > Transcription

Genes
  GBQ70_00685: transcription initiation factor IIB [K03124]
  GBQ70_08410: transcription initiation factor IIB family protein [K03124]
  GBQ70_13090: transcription initiation factor IIB [K03124]
